One subsystem of bin_196 (David-Lee86/min-com-choc), a genome-scale metabolic model of an organism or community that the file does not name: 8 reactions.

- an apo-[EntB aryl-carrier protein] + CoA → a holo-[EntB aryl-carrier protein] + adenosine 3',5'-bisphosphate + H+ in the cytosol. ENTDB-RXN, no gene assigned.
- (2,3-dihydroxybenzoyl)adenylate + a holo-[EntB aryl-carrier protein] → a 2,3-dihydroxybenzoyl-[EntB aryl-carrier protein] + AMP + H+ in the cytosol. RXN0-6442, no gene assigned.
- a 2,3-dihydroxybenzoyl-[EntB aryl-carrier protein] + a seryl-[EntF L-seryl-carrier protein] → a holo-[EntB aryl-carrier protein] + an N-(2,3-dihydroxybenzoyl)-seryl-[EntF L-seryl-carrier protein] + H+ in the cytosol. RXN-15891, no gene assigned.
- 3 an N-(2,3-dihydroxybenzoyl)-seryl-[EntF L-seryl-carrier protein] → enterobactin + 3 a holo-[EntF L-seryl-carrier protein] in the cytosol. enterochelin synthase, no gene assigned.
- a holo-[EntF L-seryl-carrier protein] + (L-seryl)adenylate → a seryl-[EntF L-seryl-carrier protein] + AMP + H+ in the cytosol. RXN-15890, no gene assigned.
- an apo-[EntF L-seryl-carrier protein] + CoA → a holo-[EntF L-seryl-carrier protein] + adenosine 3',5'-bisphosphate + H+ in the cytosol. RXN-15889, no gene assigned.
- L-serine + ATP + H+ → (L-seryl)adenylate + diphosphate in the cytosol. rxn00418, no gene assigned.
- ATP + 2,3-dihydroxybenzoate + H+ → (2,3-dihydroxybenzoyl)adenylate + diphosphate in the cytosol. ATP:2,3-dihydroxybenzoate adenylyltransferase, no gene assigned.

Subsystem: enterobactin biosynthesis